Aromatic Compounds Degradation, Toluene Pathway in an organism or community that the file does not name
Subsystem of R. opacus PD630 (LBLQMM/RhodococcusGSM), a genome-scale metabolic model of an organism or community that the file does not name. It holds 25 reactions and 11 genes.
The model file names no subsystems; reactions are grouped by the subsystem or pathway that their identifiers have in BiGG, VMH, KEGG or MetaCyc, so a group may be only a fragment of its pathway.

1. Catechol 2 3 dioxygenase, EC 1.13.11.2
   O2 + Catechol → 2-Hydroxymuconate semialdehyde  (cytosol)
   Genes: WP_005237880.1

2. 2 Hydroxymuconate semialdehyde, EC 1.2.1.85
   H2O + NAD+ + 2-Hydroxymuconate semialdehyde → 3 H+ + NADH + 2-Hydroxymuconate  (cytosol)
   Genes: WP_005250165.1

3. 4 oxalocrotonate tautomerase, EC 5.3.2.6
   2-Hydroxymuconate ⇌ 4-oxalocrotonate  (cytosol)

4. 4 oxalocrotonate decarboxylase
   H+ + 4-oxalocrotonate → CO2 + 2-Oxopent-4-enoate  (cytosol)
   Genes: WP_005238985.1

5. 2 hydroxymuconic semi aldehyde, EC 3.7.1.9
   H2O + 2-Hydroxymuconate semialdehyde → Formate + 2 H+ + 2-Oxopent-4-enoate  (cytosol)
   Genes: WP_005245189.1

6. Toluene monooxygenase  pWW0, EC 1.14.13.-, 1.14.13.
   H+ + NADH + O2 + M-Xylene → H2O + NAD+ + 3-methylbenzyl alcohol  (cytosol)
   Genes: WP_025433214.1

7. Benzyl alcohol dehydrogenase, EC 1.1.1.21, 1.1.1.90
   NAD+ + 3-methylbenzyl alcohol → H+ + NADH + 3-Methylbenzaldehyde  (cytosol)
   Genes: WP_025433317.1

8. Benzaldehyde dehydrogenase, EC 1.2.1.28, 1.2.1.3, 1.2.1.7
   H2O + NAD+ + 3-Methylbenzaldehyde → 2 H+ + NADH + M-toluate  (cytosol)
   Genes: WP_005250914.1

9. Benzoate 1 2 dioxygenase, EC 1.14.12.-, 1.14.12.10
   H+ + NADH + O2 + M-toluate → NAD+ + 1,2-Dihydroxy-3-methylcyclohexa-3,5-dienecarboxylate  (cytosol)
   Genes: WP_005251368.1 and WP_005251370.1

10. 1 2 dihydrodihydroxybenzoate dehydrogenase, EC 1.3.1.-
   NAD+ + 1,2-Dihydroxy-3-methylcyclohexa-3,5-dienecarboxylate → CO2 + NADH + 3-Methylcatechol  (cytosol)
   Genes: WP_005251366.1

11. Catechol 2 3 dioxygenase  m xylene, EC 1.13.11.-, 1.13.11.2, 1.13.11.39
   O2 + 3-Methylcatechol → H+ + 2-Hydroxy-6-keto-2,4-heptadienoate  (cytosol)
   Genes: WP_005237880.1

12. 2 hydroxymuconic semi aldehyde  m xylene, EC 3.7.1, 3.7.1.-
   H2O + 2-Hydroxy-6-keto-2,4-heptadienoate → Acetate + H+ + 2-Oxopent-4-enoate  (cytosol)
   Genes: WP_005245189.1

13. Toluene monooxygenase  pWW0, EC 1.14.13.-, 1.14.13.
   H+ + NADH + O2 + P-methyltoluene → H2O + NAD+ + 4-methylbenzyl alcohol  (cytosol)
   Genes: WP_025433214.1

14. Benzyl alcohol dehydrogenase, EC 1.1.1.21, 1.1.1.90
   NAD+ + 4-methylbenzyl alcohol → H+ + NADH + P-methylbenzaldehyde  (cytosol)
   Genes: WP_025433317.1

15. Benzaldehyde dehydrogenase, EC 1.2.1.28, 1.2.1.3, 1.2.1.7
   H2O + NAD+ + P-methylbenzaldehyde → 2 H+ + NADH + P-toluate  (cytosol)
   Genes: WP_005250914.1

16. Benzoate 1 2 dioxygenase, EC 1.14.12.-, 1.14.12.10
   H+ + NADH + O2 + P-toluate → NAD+ + Cis-1,2-Dihydroxy-4-methylcyclohexa-3,5-diene-1-carboxylate  (cytosol)
   Genes: WP_005251368.1 and WP_005251370.1

17. 1 2 dihydrodihydroxybenzoate dehydrogenase, EC 1.3.1.67
   NAD+ + Cis-1,2-Dihydroxy-4-methylcyclohexa-3,5-diene-1-carboxylate → CO2 + NADH + 4-Methylcatechol  (cytosol)
   Genes: WP_005251366.1

18. Catechol 2 3 dioxygenase, EC 1.13.11.2
   O2 + 4-Methylcatechol → H+ + 2-Hydroxy-5-methyl-cis,cis-muconic semialdehyde  (cytosol)
   Genes: WP_005237880.1

19. 2 Hydroxymuconate semialdehyde, EC 1.2.1.32, 1.2.1.85
   H2O + NAD+ + 2-Hydroxy-5-methyl-cis,cis-muconic semialdehyde → 2 H+ + NADH + 2-Hydroxy-5-methyl-cis,cis-muconate  (cytosol)
   Genes: WP_005250165.1

20. 4 oxalocrotonate tautomerase  pXylene, EC 5.3.2.6
   2-Hydroxy-5-methyl-cis,cis-muconate ⇌ 2-oxo-5-methyl-cis-muconate  (cytosol)

21. 4 oxalocrotonate decarboxylase p xylene, EC 4.1.1.77
   H+ + 2-oxo-5-methyl-cis-muconate → CO2 + 2-Hydroxy-cis-hex-2,4-dienoate  (cytosol)
   Genes: WP_005238985.1

22. 2 oxopent 4 enoate hydratase p xylene, EC 4.2.1.132, 4.2.1.80
   H2O + 2-Hydroxy-cis-hex-2,4-dienoate → 4-Hydroxy-2-oxohexanoic acid  (cytosol)

23. 4-hydroxy-2-oxopentanoate aldolase(p-xylene), EC 4.1.2, 4.1.2.n4, 4.1.3.39
   4-Hydroxy-2-oxohexanoic acid → Propanal + Pyruvate  (cytosol)
   Genes: WP_005245212.1

24. 2 hydroxymuconic semi aldehyde  p xylene, EC 3.7.1.9
   H2O + 2-Hydroxy-5-methyl-cis,cis-muconic semialdehyde → Formate + H+ + 2-Hydroxy-cis-hex-2,4-dienoate  (cytosol)
   Genes: WP_005245189.1

25. Toluene monooxygenase  pWW0, EC 1.14.13, 1.14.13.
   H+ + NADH + O2 + Toluene → H2O + NAD+ + Benzyl alcohol  (cytosol)
   Genes: WP_025433214.1

Genes: WP_025433317.1, WP_005250914.1, WP_005237880.1, WP_005238985.1, WP_005251366.1, WP_005250165.1, WP_005245189.1, WP_005245212.1, WP_005251368.1, WP_005251370.1, WP_025433214.1